AGORA 1.03 Rudanella lutea DSM 19387: ROS detoxification
Organism: Rudanella lutea DSM 19387
3 reactions and 9 genes.

1. Superoxide Dismutase, EC 1.15.1.1
   2 H+ + 2 superoxide -> Hydrogen peroxide + O2  (cytosol)
   Genes: g.29244.CDS.4041 or g.29244.CDS.3396

2. hydrogen peroxide reductase (thioredoxin), EC 1.11.1.15, 1.11.1.16
   Hydrogen peroxide + Reduced thioredoxin -> 2 H2O + Oxidized thioredoxin  (cytosol)
   Genes: g.29244.CDS.3059 or g.29244.CDS.1665 or g.29244.CDS.4005

3. Hydrogen-Peroxide:Hydrogen-Peroxide Oxidoreductase Ec:1.11.1.6
   2 Hydrogen peroxide -> 2 H2O + O2  (cytosol)
   Genes: (g.29244.CDS.4357 or g.29244.CDS.896 or g.29244.CDS.3540 or g.29244.CDS.384) or (g.29244.CDS.4357 or g.29244.CDS.896 or g.29244.CDS.3540 or g.29244.CDS.384)